A KEGG organism pathway
Organism: Deinococcus radiodurans (Prokaryotes > Bacteria > Deinococcota > Deinococcus) (part 2 of 2)
The steps and any description are KEGG's general ones. This genome's genes are matched to them by orthology.

Further reactions:
5,10-Methenyltetrahydrofolate <=> 5,10-Methylenetetrahydrofolate. 5,10-Methylenetetrahydrofolate + NADP+ <=> 5,10-Methenyltetrahydrofolate + NADPH (R01220, EC 1.5.1.5). Catalysed by methylenetetrahydrofolate dehydrogenase (NADP+) / methenyltetrahydrofolate cyclohydrolase: DR_0867.
(2R)-O-Phospho-3-sulfolactate <=> (2R)-3-Sulfolactate. (2R)-O-Phospho-3-sulfolactate + H2O <=> (2R)-3-Sulfolactate + Orthophosphate (R05789, EC 3.1.3.71). Catalysed by 2-phosphosulfolactate phosphatase: DR_1400.
(2R)-3-Sulfolactate <=> 3-Sulfopyruvate. (2R)-3-Sulfolactate + NAD+ <=> 3-Sulfopyruvate + NADH + H+ (R07136, EC 1.1.1.37). Catalysed by malate dehydrogenase: DR_0325.
L-Aspartate <=> 4-Phospho-L-aspartate. ATP + L-Aspartate <=> ADP + 4-Phospho-L-aspartate (R00480, EC 2.7.2.4). Catalysed by aspartate kinase: DR_1365.
4-Phospho-L-aspartate <=> L-Aspartate 4-semialdehyde. L-Aspartate 4-semialdehyde + Orthophosphate + NADP+ <=> 4-Phospho-L-aspartate + NADPH + H+ (R02291, EC 1.2.1.11). Catalysed by aspartate-semialdehyde dehydrogenase: DR_2008.
D-Fructose 6-phosphate <=> D-Fructose 1,6-bisphosphate. ATP + D-Fructose 6-phosphate <=> ADP + D-Fructose 1,6-bisphosphate (R00756, EC 2.7.1.11). Catalysed by 6-phosphofructokinase 1: pfkA (DR_0635).
Oxaloacetate <=> Phosphoenolpyruvate. ATP + Oxaloacetate <=> ADP + Phosphoenolpyruvate + CO2 (R00341, EC 4.1.1.49). Catalysed by phosphoenolpyruvate carboxykinase (ATP): DR_0977.
3-(Methylthio)propanoyl-CoA <=> 3-(Methylthio)acryloyl-CoA. 3-(Methylthio)propanoyl-CoA + Acceptor <=> 3-(Methylthio)acryloyl-CoA + Reduced acceptor (R11130, EC 1.3.99.41). Catalysed by 3-(methylsulfanyl)propanoyl-CoA dehydrogenase: DR_2361.
(Z)-But-2-ene-1,2,3-tricarboxylate <=> (2S,3R)-3-Hydroxybutane-1,2,3-tricarboxylate. (2S,3R)-3-Hydroxybutane-1,2,3-tricarboxylate <=> (Z)-But-2-ene-1,2,3-tricarboxylate + H2O (R04425, EC 4.2.1.99). Catalysed by aconitate hydratase A / 2-methylisocitrate dehydratase: DR_1720.
Acetaldehyde <=> Acetate. Acetaldehyde + NAD+ + H2O <=> Acetate + NADH + H+ (R00710, EC 1.2.1.3). Catalysed by aldehyde dehydrogenase (NAD+): DR_A0126.
Acetaldehyde <=> Acetate. Acetaldehyde + NADP+ + H2O <=> Acetate + NADPH + H+ (R00711, EC 1.2.1.-). Catalysed by aldehyde dehydrogenase: DR_A0348.
Glycolate <=> Glyoxylate. Glycolate + Oxygen <=> Glyoxylate + Hydrogen peroxide (R00475, EC 1.1.3.15). Catalysed by glycolate dehydrogenase FAD-linked subunit: DR_1731; glycolate dehydrogenase iron-sulfur subunit: DR_1730.
Glycolate <=> Glyoxylate. Glycolate + Acceptor <=> Glyoxylate + Reduced acceptor (R00476, EC 1.1.99.14). Catalysed by glycolate dehydrogenase FAD-linked subunit: DR_1731; glycolate dehydrogenase iron-sulfur subunit: DR_1730.
(S)-Malate <=> Glyoxylate. (S)-Malate + CoA <=> Acetyl-CoA + H2O + Glyoxylate (R00472, EC 2.3.3.9). Catalysed by malate synthase: DR_1155, DR_A0277.
Pyruvate <=> Phosphoenolpyruvate. ATP + Pyruvate <=> ADP + Phosphoenolpyruvate (R00200, EC 2.7.1.40). Catalysed by pyruvate kinase: DR_2635.
Pyruvate <=> Acetyl-CoA. Pyruvate + CoA + NAD+ <=> Acetyl-CoA + CO2 + NADH + H+ (R00209, EC 1.2.1.104). Catalysed by pyruvate dehydrogenase E1 component: aceE (DR_0257); dihydrolipoyl dehydrogenase: DR_2370, DR_2526; pyruvate dehydrogenase E2 component (dihydrolipoyllysine-residue acetyltransferase): DR_0256.
Pyruvate + Succinate semialdehyde <=> 2,4-Dihydroxyhept-2-enedioate. Succinate semialdehyde + Pyruvate <=> 2,4-Dihydroxyhept-2-enedioate (R01647, EC 4.1.2.52). Catalysed by 4-hydroxy-2-oxoheptanedioate aldolase: DR_A0291.
Succinate semialdehyde <=> Succinate. Succinate semialdehyde + NAD+ + H2O <=> Succinate + NADH + H+ (R00713, EC 1.2.1.16). Catalysed by succinate-semialdehyde dehydrogenase / glutarate-semialdehyde dehydrogenase: DR_A0003, DR_A0343.
Succinate semialdehyde <=> Succinate. Succinate semialdehyde + NADP+ + H2O <=> Succinate + NADPH + H+ (R00714, EC 1.2.1.16, 1.2.1.79). Catalysed by succinate-semialdehyde dehydrogenase / glutarate-semialdehyde dehydrogenase: DR_A0003, DR_A0343.
(S)-3-Hydroxybutanoyl-CoA <=> Acetoacetyl-CoA. (S)-3-Hydroxybutanoyl-CoA + NADP+ <=> Acetoacetyl-CoA + NADPH + H+ (R01976, EC 1.1.1.157). Catalysed by 3-hydroxybutyryl-CoA dehydrogenase: DR_1068, DR_A0143.
Adipyl-CoA <=> 5-Carboxy-2-pentenoyl-CoA. Adipyl-CoA + FAD <=> 5-Carboxy-2-pentenoyl-CoA + FADH2 (R06943, EC 1.3.99.-). Catalysed by acyl-CoA dehydrogenase: DR_0922.
L-Glutamate <=> L-Glutamine. 2 L-Glutamate + NADP+ <=> L-Glutamine + 2-Oxoglutarate + NADPH + H+ (R00114, EC 1.4.1.13). Catalysed by glutamate synthase (NADPH) large chain: DR_0183; glutamate synthase (NADPH) small chain: gltD.
L-Glutamate <=> 2-Oxoglutarate. L-Glutamate + NAD+ + H2O <=> 2-Oxoglutarate + Ammonia + NADH + H+ (R00243, EC 1.4.1.3). Catalysed by glutamate dehydrogenase (NAD(P)+): DR_0980.
2-Oxoglutarate <=> Succinyl-CoA. 2-Oxoglutarate + CoA + NAD+ <=> Succinyl-CoA + CO2 + NADH + H+ (R08549, EC 1.2.1.105). Catalysed by 2-oxoglutarate dehydrogenase E1 component: sucA (DR_0287); dihydrolipoyl dehydrogenase: DR_2370, DR_2526; 2-oxoglutarate dehydrogenase E2 component (dihydrolipoamide succinyltransferase): DR_0083.
4-Aminobutanoate <=> Succinate semialdehyde. 4-Aminobutanoate + 2-Oxoglutarate <=> Succinate semialdehyde + L-Glutamate (R01648, EC 2.6.1.19). Catalysed by 4-aminobutyrate aminotransferase: DR_A0029.
L-Glutamate <=> L-Glutamyl-tRNA(Glu). tRNA(Glu) + L-Glutamate + ATP <=> L-Glutamyl-tRNA(Glu) + Diphosphate + AMP (R05578, EC 6.1.1.17). Catalysed by glutamyl-tRNA synthetase: gltX (DR_0485), DR_1687.
L-Glutamyl-tRNA(Glu) <=> (S)-4-Amino-5-oxopentanoate. L-Glutamyl-tRNA(Glu) + NADPH + H+ <=> (S)-4-Amino-5-oxopentanoate + tRNA(Glu) + NADP+ (R04109, EC 1.2.1.70). Catalysed by glutamyl-tRNA reductase: DR_2547.
(S)-4-Amino-5-oxopentanoate <=> 5-Aminolevulinate. 5-Aminolevulinate <=> (S)-4-Amino-5-oxopentanoate (R02272, EC 5.4.3.8). Catalysed by glutamate-1-semialdehyde 2,1-aminomutase: DR_0555.
5-Aminolevulinate <=> Porphobilinogen. 2 5-Aminolevulinate <=> Porphobilinogen + 2 H2O (R00036, EC 4.2.1.24). Catalysed by porphobilinogen synthase: DR_2160.
Porphobilinogen <=> Hydroxymethylbilane. 4 Porphobilinogen + H2O <=> Hydroxymethylbilane + 4 Ammonia (R00084, EC 2.5.1.61). Catalysed by hydroxymethylbilane synthase: hemC (DR_2352).
Hydroxymethylbilane <=> Uroporphyrinogen III. Hydroxymethylbilane <=> Uroporphyrinogen III + H2O (R03165, EC 4.2.1.75). Catalysed by uroporphyrinogen-III synthase: DR_0786; uroporphyrinogen III methyltransferase / synthase: DR_A0011.
Uroporphyrinogen III <=> Precorrin 2. 2 S-Adenosyl-L-methionine + Uroporphyrinogen III <=> 2 S-Adenosyl-L-homocysteine + Precorrin 2 (R03194, EC 2.1.1.107). Catalysed by uroporphyrinogen III methyltransferase / synthase: DR_A0011.
Isocitrate <=> Glyoxylate. Isocitrate <=> Succinate + Glyoxylate (R00479, EC 4.1.3.1). Catalysed by isocitrate/methylisocitrate lyase: DR_0828.
3-Phospho-D-glycerate <=> 3-Phosphonooxypyruvate. 3-Phospho-D-glycerate + NAD+ <=> 3-Phosphonooxypyruvate + NADH + H+ (R01513, EC 1.1.1.95). Catalysed by D-3-phosphoglycerate dehydrogenase / 2-oxoglutarate reductase: DR_1291.
D-Ribose 5-phosphate <=> 5-Phospho-alpha-D-ribose 1-diphosphate. ATP + D-Ribose 5-phosphate <=> AMP + 5-Phospho-alpha-D-ribose 1-diphosphate (R01049, EC 2.7.6.1). Catalysed by ribose-phosphate pyrophosphokinase: DR_1456.
Hydrogen sulfide + O-Acetyl-L-serine <=> Acetate + L-Cysteine. O-Acetyl-L-serine + Hydrogen sulfide <=> L-Cysteine + Acetate (R00897, EC 2.5.1.47). Catalysed by cysteine synthase: DR_0789.
L-Serine <=> 5,10-Methylenetetrahydromethanopterin. L-Serine + 5,6,7,8-Tetrahydromethanopterin <=> 5,10-Methylenetetrahydromethanopterin + Glycine + H2O (R09099, EC 2.1.2.1). Catalysed by glycine hydroxymethyltransferase: glyA.
2-Phospho-D-glycerate <=> 3-Phospho-D-glycerate (R01518, EC 5.4.2.11, 5.4.2.12). Catalysed by 2,3-bisphosphoglycerate-dependent phosphoglycerate mutase: DR_0602, DR_2564; 2,3-bisphosphoglycerate-independent phosphoglycerate mutase: DR_2227.
alpha-D-Glucose 6-phosphate <=> beta-D-Fructose 6-phosphate (R02740, EC 5.3.1.9). Catalysed by glucose-6-phosphate isomerase: pgi.
4-Hydroxybenzoate <=> Phenol. 4-Hydroxybenzoate <=> Phenol + CO2 (R01238, EC 4.1.1.61). Catalysed by flavin prenyltransferase: DR_2603.
2,3-Dihydroxytoluene <=> 2-Hydroxy-6-keto-2,4-heptadienoate. 2,3-Dihydroxytoluene + Oxygen <=> 2-Hydroxy-6-keto-2,4-heptadienoate (R04089, EC 1.13.11.2). Catalysed by catechol 2,3-dioxygenase: DR_1764.
D-Gluconic acid <=> 6-Phospho-D-gluconate. ATP + D-Gluconic acid <=> ADP + 6-Phospho-D-gluconate (R01737, EC 2.7.1.12). Catalysed by gluconokinase: DR_1910.
2-Oxohept-3-enedioate <=> 2,4-Dihydroxyhept-2-enedioate. 2-Oxohept-3-enedioate + H2O <=> 2,4-Dihydroxyhept-2-enedioate (R04132, EC 4.2.1.-). Catalysed by 2-oxo-hept-3-ene-1,7-dioate hydratase: DR_A0122.
3-Hydroxypimeloyl-CoA <=> 3-Oxopimeloyl-CoA. 3-Hydroxypimeloyl-CoA + NAD+ <=> 3-Oxopimeloyl-CoA + NADH + H+ (R05305, EC 1.1.1.35). Catalysed by 3-hydroxyacyl-CoA dehydrogenase: DR_1487, DR_2477.
3-Oxopimeloyl-CoA <=> Glutaryl-CoA. 3-Oxopimeloyl-CoA + CoA <=> Glutaryl-CoA + Acetyl-CoA (R05586, EC 2.3.1.16). Catalysed by acetyl-CoA acyltransferase: DR_2480.
Xanthine <=> Urate. Xanthine + NAD+ + H2O <=> Urate + NADH + H+ (R02103, EC 1.17.1.4). Catalysed by xanthine dehydrogenase YagR molybdenum-binding subunit: DR_A0231, DR_A0237; xanthine dehydrogenase YagS FAD-binding subunit: DR_A0232, DR_A0236; xanthine dehydrogenase small subunit: DR_A0177; xanthine dehydrogenase large subunit: DR_A0178; xanthine dehydrogenase YagT iron-sulfur-binding subunit: DR_A0233, DR_A0235.
Urate <=> 5-Hydroxyisourate. Urate + Oxygen + H2O <=> 5-Hydroxyisourate + Hydrogen peroxide (R02106, EC 1.7.3.3). Catalysed by urate oxidase: DR_1160.
5-Hydroxyisourate <=> 5-Hydroxy-2-oxo-4-ureido-2,5-dihydro-1H-imidazole-5-carboxylate. 5-Hydroxyisourate + H2O <=> 5-Hydroxy-2-oxo-4-ureido-2,5-dihydro-1H-imidazole-5-carboxylate (R06601, EC 3.5.2.17). Catalysed by 5-hydroxyisourate hydrolase: DR_1161.
(S)-Allantoin <=> Allantoate. (S)-Allantoin + H2O <=> Allantoate (R02425, EC 3.5.2.5). Catalysed by allantoinase: DR_1153.
Urea <=> HCO3- + Ammonia. Urea + 2 H2O <=> HCO3- + 2 Ammonia (R13420, EC 3.5.1.5). Catalysed by urease subunit alpha: ureC (DR_A0318); urease subunit gamma/beta: DR_A0319.
Ammonia <=> L-Glutamine. ATP + L-Glutamate + Ammonia <=> ADP + Orthophosphate + L-Glutamine (R00253, EC 6.3.1.2). Catalysed by glutamine synthetase: DR_0451, DR_2033.
Allantoate <=> (S)-Ureidoglycine. Allantoate + H2O <=> (S)-Ureidoglycine + Ammonia + CO2 (R02423, EC 3.5.3.9). Catalysed by allantoate deiminase: DR_1154.
(S)-Ureidoglycine <=> (S)-Ureidoglycolate. (S)-Ureidoglycine + H2O <=> (S)-Ureidoglycolate + Ammonia (R05554, EC 3.5.3.26). Catalysed by (S)-ureidoglycine aminohydrolase: DR_1152.
1,3,7-Trimethyluric acid <=> 3,6,8-Trimethylallantoin. 1,3,7-Trimethyluric acid + Oxygen + 2 H2O <=> 3,6,8-Trimethylallantoin + CO2 + Hydrogen peroxide (R07981, EC 1.7.3.3). Catalysed by urate oxidase: DR_1160.
Acrylic acid <=> Acrylamide. Acrylic acid + Ammonia <=> Acrylamide + H2O (R05551, EC 3.5.1.4). Catalysed by amidase: DR_0235, DR_1377, DR_1625.
3'-Phosphoadenylyl sulfate <=> Adenylyl sulfate. 3'-Phosphoadenylyl sulfate + H2O <=> Adenylyl sulfate + Orthophosphate (R00508, EC 3.1.3.7). Catalysed by bifunctional oligoribonuclease and PAP phosphatase NrnA: DR_0826.
Thiosulfate <=> Sulfite. Thiosulfate + Cyanide ion <=> Sulfite + Thiocyanate (R01931, EC 2.8.1.1). Catalysed by thiosulfate/3-mercaptopyruvate sulfurtransferase: DR_0217, DR_2531.
D-Fructose 1-phosphate <=> Glycerone phosphate. D-Fructose 1-phosphate <=> Glycerone phosphate + D-Glyceraldehyde (R02568, EC 4.1.2.13). Catalysed by fructose-bisphosphate aldolase, class II: DR_1589.
alpha-D-Glucose <=> beta-D-Glucose (R01602, EC 5.1.3.3). Catalysed by aldose 1-epimerase: DR_0747.
D-Glucono-1,5-lactone <=> D-Gluconic acid. D-Glucono-1,5-lactone + H2O <=> D-Gluconic acid (R01519, EC 3.1.1.17). Catalysed by gluconolactonase: DR_0277.
beta-D-Glucose <=> beta-D-Glucose 6-phosphate. ATP + beta-D-Glucose <=> ADP + beta-D-Glucose 6-phosphate (R01600, EC 2.7.1.2). Catalysed by glucokinase: DR_2296.
beta-D-Glucose <=> beta-D-Glucose 6-phosphate. Polyphosphate + beta-D-Glucose <=> Polyphosphate + beta-D-Glucose 6-phosphate (R02187, EC 2.7.1.63). Catalysed by polyphosphate glucokinase: DR_0823.
alpha-D-Glucose <=> alpha-D-Glucose 6-phosphate. ATP + alpha-D-Glucose <=> ADP + alpha-D-Glucose 6-phosphate (R01786, EC 2.7.1.2). Catalysed by glucokinase: DR_2296.
alpha-D-Glucose <=> alpha-D-Glucose 6-phosphate. Polyphosphate + alpha-D-Glucose <=> Polyphosphate + alpha-D-Glucose 6-phosphate (R02189, EC 2.7.1.63). Catalysed by polyphosphate glucokinase: DR_0823.
D-Glucose 1-phosphate <=> alpha-D-Glucose 6-phosphate (R00959, EC 5.4.2.2). Catalysed by phosphoglucomutase: pgm (DR_0303).
Benzoyl phosphate <=> Benzoate. Benzoyl phosphate + H2O <=> Benzoate + Orthophosphate (R01421, EC 3.6.1.7). Catalysed by acylphosphatase: DR_0929.
Pyridoxine <=> Pyridoxal. Pyridoxine + NADP+ <=> Pyridoxal + NADPH + H+ (R01708, EC 1.1.1.65). Catalysed by pyridoxine 4-dehydrogenase: DR_1890.
Pyridoxamine <=> Pyridoxal. Pyridoxamine + H2O + Oxygen <=> Pyridoxal + Ammonia + Hydrogen peroxide (R01710, EC 1.4.3.5). Catalysed by pyridoxamine 5'-phosphate oxidase: DR_0495.
Pyridoxine <=> Pyridoxal. Pyridoxine + Oxygen <=> Pyridoxal + Hydrogen peroxide (R01711, EC 1.4.3.5). Catalysed by pyridoxamine 5'-phosphate oxidase: DR_0495.
L-Homoserine <=> O-Phospho-L-homoserine. ATP + L-Homoserine <=> ADP + O-Phospho-L-homoserine (R01771, EC 2.7.1.39). Catalysed by homoserine kinase: DR_2390.
O-Phospho-L-homoserine <=> L-Threonine. O-Phospho-L-homoserine + H2O <=> L-Threonine + Orthophosphate (R01466, EC 4.2.3.1). Catalysed by threonine synthase: DR_A0360.
L-Threonine <=> Glycine. L-Threonine <=> Glycine + Acetaldehyde (R00751, EC 4.1.2.48). Catalysed by threonine aldolase: DR_1313.
L-Homoserine <=> L-Aspartate 4-semialdehyde. L-Homoserine + NAD+ <=> L-Aspartate 4-semialdehyde + NADH + H+ (R01773, EC 1.1.1.3). Catalysed by homoserine dehydrogenase: DR_1278.
L-Homoserine <=> L-Aspartate 4-semialdehyde. L-Homoserine + NADP+ <=> L-Aspartate 4-semialdehyde + NADPH + H+ (R01775, EC 1.1.1.3). Catalysed by homoserine dehydrogenase: DR_1278.
L-Homoserine <=> O-Succinyl-L-homoserine. Succinyl-CoA + L-Homoserine <=> CoA + O-Succinyl-L-homoserine (R01777, EC 2.3.1.46). Catalysed by homoserine O-acetyltransferase/O-succinyltransferase: DR_0872.
(S)-Lactate <=> Pyruvate. (S)-Lactate + NAD+ <=> Pyruvate + NADH + H+ (R00703, EC 1.1.1.27). Catalysed by L-lactate dehydrogenase: DR_2364.
epsilon-Caprolactone <=> 6-Hydroxyhexanoic acid. epsilon-Caprolactone + H2O <=> 6-Hydroxyhexanoic acid (R03751, EC 3.1.1.17). Catalysed by gluconolactonase: DR_0277.
4-Hydroxyphenylacetate <=> 3,4-Dihydroxyphenylacetate. 4-Hydroxyphenylacetate + Oxygen + NADH + H+ <=> 3,4-Dihydroxyphenylacetate + NAD+ + H2O (R02698, EC 1.14.14.9). Catalysed by 4-hydroxyphenylacetate 3-monooxygenase: DR_A0223.
meso-2,6-Diaminoheptanedioate <=> L-Lysine. meso-2,6-Diaminoheptanedioate <=> L-Lysine + CO2 (R00451, EC 4.1.1.20). Catalysed by diaminopimelate decarboxylase: DR_1758.
D-Fructose <=> D-Fructose 1-phosphate. Protein N(pi)-phospho-L-histidine + D-Fructose <=> Protein histidine + D-Fructose 1-phosphate (R03232, EC 2.7.1.202). Catalysed by fructose PTS system EIIBC or EIIC component: DR_B0073.
2-Carboxy-2,5-dihydro-5-oxofuran-2-acetate <=> 2-Oxo-2,3-dihydrofuran-5-acetate. 2-Carboxy-2,5-dihydro-5-oxofuran-2-acetate <=> 2-Oxo-2,3-dihydrofuran-5-acetate + CO2 (R03470, EC 4.1.1.44). Catalysed by 4-carboxymuconolactone decarboxylase: DR_0973, DR_1204.
7-Methyl-3-oxo-6-octenoyl-CoA <=> 5-Methylhex-4-enoyl-CoA + Acetyl-CoA. 7-Methyl-3-oxo-6-octenoyl-CoA + CoA <=> 5-Methylhex-4-enoyl-CoA + Acetyl-CoA (R08091, EC 2.3.1.16). Catalysed by acetyl-CoA acyltransferase: DR_2480.
5-Methyl-3-oxo-4-hexenoyl-CoA <=> 3-Methylcrotonyl-CoA. 5-Methyl-3-oxo-4-hexenoyl-CoA + CoA <=> 3-Methylcrotonyl-CoA + Acetyl-CoA (R08095, EC 2.3.1.16). Catalysed by acetyl-CoA acyltransferase: DR_2480.
N-Succinyl-LL-2,6-diaminoheptanedioate <=> N-Succinyl-2-L-amino-6-oxoheptanedioate. N-Succinyl-LL-2,6-diaminoheptanedioate + 2-Oxoglutarate <=> N-Succinyl-2-L-amino-6-oxoheptanedioate + L-Glutamate (R04475, EC 2.6.1.17). Catalysed by N-succinyldiaminopimelate aminotransferase: DR_0671.
3-Sulfocatechol <=> 2-Hydroxymuconate. 3-Sulfocatechol + Oxygen + H2O <=> 2-Hydroxymuconate + Sulfite (R07795, EC 1.13.11.2). Catalysed by catechol 2,3-dioxygenase: DR_1764.
Chloroacetaldehyde <=> Chloroacetic acid. Chloroacetaldehyde + NAD+ + H2O <=> Chloroacetic acid + NADH + H+ (R05286, EC 1.2.1.3). Catalysed by aldehyde dehydrogenase (NAD+): DR_A0126.
trans-3-Chloroallyl aldehyde <=> trans-3-Chloroacrylic acid. trans-3-Chloroallyl aldehyde + H2O <=> trans-3-Chloroacrylic acid + 2 H+ (R05237, EC 1.2.1.3). Catalysed by aldehyde dehydrogenase (NAD+): DR_A0126.
cis-3-Chloroallyl aldehyde <=> cis-3-Chloroacrylic acid. cis-3-Chloroallyl aldehyde + H2O <=> cis-3-Chloroacrylic acid + 2 H+ (R05238, EC 1.2.1.3). Catalysed by aldehyde dehydrogenase (NAD+): DR_A0126.
3-Vinylcatechol <=> 2-Hydroxy-6-oxoocta-2,4,7-trienoate. 3-Vinylcatechol + Oxygen <=> 2-Hydroxy-6-oxoocta-2,4,7-trienoate (R05404, EC 1.13.11.2). Catalysed by catechol 2,3-dioxygenase: DR_1764.
Benzoylacetyl-CoA <=> Benzoyl-CoA. Benzoylacetyl-CoA + CoA <=> Benzoyl-CoA + Acetyl-CoA (R05506, EC 2.3.1.16). Catalysed by acetyl-CoA acyltransferase: DR_2480.
Phenylpropanoate <=> cis-3-(Carboxy-ethyl)-3,5-cyclo-hexadiene-1,2-diol. Phenylpropanoate + Oxygen + NADH + H+ <=> cis-3-(Carboxy-ethyl)-3,5-cyclo-hexadiene-1,2-diol + NAD+ (R06782, EC 1.14.12.19). Catalysed by 3-phenylpropionate/trans-cinnamate dioxygenase ferredoxin component: DR_1950.
4-Chlorocatechol <=> 5-Chloro-2-hydroxymuconic semialdehyde. 4-Chlorocatechol + Oxygen <=> 5-Chloro-2-hydroxymuconic semialdehyde (R05406, EC 1.13.11.2). Catalysed by catechol 2,3-dioxygenase: DR_1764.
2-Phenylacetamide <=> Phenylacetic acid. 2-Phenylacetamide + H2O <=> Phenylacetic acid + Ammonia (R02540, EC 3.5.1.4). Catalysed by amidase: DR_0235, DR_1377, DR_1625.
Benzamide <=> Benzoate. Benzamide + H2O <=> Benzoate + Ammonia (R05590, EC 3.5.1.4). Catalysed by amidase: DR_0235, DR_1377, DR_1625.
3,24-Dioxocholest-4-en-26-oyl-CoA <=> 3-Oxochol-4-en-24-oyl-CoA. 3,24-Dioxocholest-4-en-26-oyl-CoA + CoA <=> 3-Oxochol-4-en-24-oyl-CoA + Propanoyl-CoA (R13467, EC 2.3.1.16). Catalysed by acetyl-CoA acyltransferase: DR_2480.
3,22-Dioxochol-4-en-24-oyl-CoA <=> 3-Oxopregnene-20-carboxyl-CoA. 3,22-Dioxochol-4-en-24-oyl-CoA + CoA <=> 3-Oxopregnene-20-carboxyl-CoA + Acetyl-CoA (R13471, EC 2.3.1.16). Catalysed by acetyl-CoA acyltransferase: DR_2480.
3-[(3aS,4S,5R,7aS)-5-Hydroxy-7a-methyl-1-oxooctahydro-1H-inden-4-yl]-3-oxopropanoyl-CoA <=> (3aS,4S,5R,7aS)-5-Hydroxy-7a-methyl-1-oxooctahydro-1H-indene-4-carboxyl-CoA + Acetyl-CoA. 3-[(3aS,4S,5R,7aS)-5-Hydroxy-7a-methyl-1-oxooctahydro-1H-inden-4-yl]-3-oxopropanoyl-CoA + CoA <=> (3aS,4S,5R,7aS)-5-Hydroxy-7a-methyl-1-oxooctahydro-1H-indene-4-carboxyl-CoA + Acetyl-CoA (R13479, EC 2.3.1.16). Catalysed by acetyl-CoA acyltransferase: DR_2480.
9-Carboxy-6-methyl-3,7-dioxononanoyl-CoA <=> 7-Carboxy-4-methyl-5-oxoheptanoyl-CoA. 9-Carboxy-6-methyl-3,7-dioxononanoyl-CoA + CoA <=> 7-Carboxy-4-methyl-5-oxoheptanoyl-CoA + Acetyl-CoA (R13483, EC 2.3.1.16). Catalysed by acetyl-CoA acyltransferase: DR_2480.

This pathway is Microbial metabolism in diverse environments - Deinococcus radiodurans.
KEGG pathway dra01120

Modules complete in this genome:
Pentose phosphate pathway, non-oxidative phase, fructose-6P => ribose-5P (M00007)
Assimilatory sulfate reduction, sulfate => H2S (M00176)
Phosphate acetyltransferase-acetate kinase pathway, acetyl-CoA => acetate (M00579)
CAM (Crassulacean acid metabolism), dark (M00168)

Related pathways:
Glycolysis / Gluconeogenesis; Citrate cycle (TCA cycle); Pentose phosphate pathway; Fructose and mannose metabolism; Ascorbate and aldarate metabolism; Purine metabolism; Glycine, serine and threonine metabolism; Lysine biosynthesis; Lysine degradation; Tyrosine metabolism; Phenylalanine metabolism; Benzoate degradation; Inositol phosphate metabolism; Pyruvate metabolism; Xylene degradation; Chloroalkane and chloroalkene degradation; Aminobenzoate degradation; Glyoxylate and dicarboxylate metabolism; Styrene degradation; Methane metabolism; Carbon fixation by Calvin cycle; Other carbon fixation pathways; Vitamin B6 metabolism; Nicotinate and nicotinamide metabolism; Pinene, camphor and geraniol degradation; Nitrogen metabolism; Sulfur metabolism; Caprolactam degradation
